yl_cyto_manipulated (erik40021/Modeling_iGEM): Sterol Biosynthesis
Organism: an organism or community that the file does not name
29 reactions.

1. Hydroxymethylglutaryl CoA reductase, EC 1.1.1.34
   2 NADP+ + Coenzyme_A + R Mevalonate ⇌ 2 H + 2 Nicotinamide adenine dinucleotide phosphate reduced + Hydroxymethylglutaryl_CoA  (cytoplasm)

2. Hydroxymethylglutaryl CoA synthase, EC 2.3.3.10
   H + Coenzyme_A + Hydroxymethylglutaryl_CoA → H2O + Acetyl_CoA + Acetoacetyl_CoA  (cytoplasm)

3. Hydroxymethylglutaryl CoA synthase mitochondrial, EC 2.3.3.10
   H + Coenzyme_A + Hydroxymethylglutaryl_CoA ⇌ H2O + Acetyl_CoA + Acetoacetyl_CoA  (mitochondrion)

4. C s24 sterol reductase endoplamic reticular, EC 1.3.1.71
   H + Nicotinamide adenine dinucleotide phosphate reduced + Ergosta 5 7 22 24 28 tetraen 3beta ol → NADP+ + Ergosterol  (endoplasmic_reticulum)

5. mevalonate kinase atp, EC 2.7.1.36
   ATP + R Mevalonate → H + ADP + R 5 Phosphomevalonate  (cytoplasm)

6. phosphomevalonate kinase, EC 2.7.4.2
   ATP + R 5 Phosphomevalonate → ADP + R 5 Diphosphomevalonate  (cytoplasm)

7. diphosphomevalonate decarboxylase, EC 4.1.1.33
   ATP + R 5 Diphosphomevalonate → Phosphate + ADP + CO2 + Isopentenyl_diphosphate  (cytoplasm)

8. dimethylallyltranstransferase, EC 2.5.1.1
   Dimethylallyl_diphosphate + Isopentenyl_diphosphate → Diphosphate + Geranyl_diphosphate  (cytoplasm)

9. geranyltranstransferase, EC 2.5.1.10
   Isopentenyl_diphosphate + Geranyl_diphosphate → Diphosphate + Farnesyl_diphosphate  (cytoplasm)

10. Squalene synthase, EC 2.5.1.21
   H + Nicotinamide adenine dinucleotide phosphate reduced + 2 Farnesyl_diphosphate → NADP+ + 2 Diphosphate + Squalene  (cytoplasm)

11. isopentenyl diphosphate D isomerase, EC 5.3.3.2
   Isopentenyl_diphosphate ⇌ Dimethylallyl_diphosphate  (cytoplasm)

12. mevalonate kinase ctp, EC 2.7.1.36
   CTP + R Mevalonate → H + CDP + R 5 Phosphomevalonate  (cytoplasm)

13. mevalonate kinase gtp, EC 2.7.1.36
   GTP + R Mevalonate → H + GDP + R 5 Phosphomevalonate  (cytoplasm)

14. lanosterol synthase, EC 5.4.99.7
   S Squalene 2 3 epoxide → Lanosterol  (cytoplasm)

15. cytochrome P450 lanosterol 14 alpha demethylase NADP
   2 H + 3 Nicotinamide adenine dinucleotide phosphate reduced + 3 O2 + Lanosterol → 4 H2O + 3 NADP+ + Formate + 4 4 dimethylcholesta 8 14 24 trienol  (cytoplasm)

16. C 14 sterol reductase
   H + Nicotinamide adenine dinucleotide phosphate reduced + 4 4 dimethylcholesta 8 14 24 trienol → NADP+ + 4 4 dimethylzymosterol  (cytoplasm)

17. C 4 sterol methyl oxidase 4 4 dimethylzymosterol
   3 H + 3 Nicotinamide adenine dinucleotide phosphate reduced + 3 O2 + 4 4 dimethylzymosterol → 4 H2O + 3 NADP+ + 4 Methylzymosterol intermediate 1  (cytoplasm)

18. C 3 sterol dehydrogenase 4 methylzymosterol, EC 5.3.3.1
   NAD+ + 4 Methylzymosterol intermediate 1 → H + CO2 + Nicotinamide adenine dinucleotide reduced + 4 Methylzymosterol intermediate 2  (cytoplasm)

19. C 3 sterol keto reductase 4 methylzymosterol, EC 1.1.1.270
   H + Nicotinamide adenine dinucleotide phosphate reduced + 4 Methylzymosterol intermediate 2 → NADP+ + 4_methylzymosterol  (cytoplasm)

20. C 4 sterol methyl oxidase 4 methylzymosterol
   3 H + 3 Nicotinamide adenine dinucleotide phosphate reduced + 3 O2 + 4_methylzymosterol → 4 H2O + 3 NADP+ + zymosterol intermediate 1  (cytoplasm)

21. C 3 sterol dehydrogenase zymosterol, EC 5.3.3.1
   NAD+ + zymosterol intermediate 1 → H + CO2 + Nicotinamide adenine dinucleotide reduced + zymosterol intermediate 2  (cytoplasm)

22. C 3 sterol keto reductase zymosterol
   H + Nicotinamide adenine dinucleotide phosphate reduced + zymosterol intermediate 2 → NADP+ + zymosterol  (cytoplasm)

23. cholestenol delta isomerase lumped reaction, EC 5.3.3.5
   O2 + S Adenosyl L methionine + zymosterol → 2 H2O + H + S Adenosyl L homocysteine + Ergosta 5 7 22 24 28 tetraen 3beta ol  (cytoplasm)

24. S adenosyl methionine delta 24 sterol c methyltransferase, EC 2.1.1.41
   S Adenosyl L methionine + zymosterol → H + S Adenosyl L homocysteine + fecosterol  (cytoplasm)

25. C 8 sterol isomerase
   fecosterol → episterol  (cytoplasm)

26. C 5 sterol desaturase
   H + Nicotinamide adenine dinucleotide phosphate reduced + O2 + episterol → 2 H2O + NADP+ + ergosta 5 7 24 28 trienol  (cytoplasm)

27. C 22 sterol desaturase NADP
   H + Nicotinamide adenine dinucleotide phosphate reduced + O2 + ergosta 5 7 24 28 trienol → 2 H2O + NADP+ + Ergosta 5 7 22 24 28 tetraen 3beta ol  (cytoplasm)

28. mevalonate kinase utp, EC 2.7.1.36
   UTP + R Mevalonate → H + UDP + R 5 Phosphomevalonate  (cytoplasm)

29. Squalene epoxidase endoplasmic reticular NADP, EC 1.14.13.132, 1.14.14.17, 1.14.99.7
   H + Nicotinamide adenine dinucleotide phosphate reduced + O2 + Squalene → NADP+ + H2O + S Squalene 2 3 epoxide  (endoplasmic_reticulum)